One subsystem of NT5072 (franciscozorrilla/melanie_screen_GEMs), a genome-scale metabolic model of an organism or community that the file does not name: 25 reactions and 5 genes.
The model file names no subsystems; reactions are grouped by the subsystem or pathway that their identifiers have in BiGG, VMH, KEGG or MetaCyc, so a group may be only a fragment of its pathway.

reaction | equation | compartment | EC | gene rule | PMID
Murein D,D-endopeptidase (murein4px4p) (periplasm) | H2O + Two disacharide linked murein units, tetrapeptide corsslinked tetrapeptide (A2pm->D-ala) (middle of chain) -> Two linked disacharide tetrapeptide murein units (uncrosslinked, middle of chain) | periplasm | - | - | -
Murein lytic transglycosylase (murein4p4p) (periplasm) | Two linked disacharide tetrapeptide murein units (uncrosslinked, middle of chain) -> 2 N-Acetyl-D-glucosamine(anhydrous)N-Acetylmuramyl-tetrapeptide | periplasm | - | - | -
N-Acetyl-D-glucosamine(anhydrous)N-Acetylmuramyl-tetrapeptide amidase (periplasm) | N-Acetyl-D-glucosamine(anhydrous)N-Acetylmuramyl-tetrapeptide + H2O -> L-alanine-D-glutamate-meso-2,6-diaminoheptanedioate-D-alanine + N-Acetyl-D-glucosamine(anhydrous)N-Acetylmuramic acid | periplasm | - | - | -
Tetrapeptide (LalaDgluMdapDala) transport via ABC system (periplasm) | ATP [cytosol] + H2O [cytosol] + L-alanine-D-glutamate-meso-2,6-diaminoheptanedioate-D-alanine [periplasm] -> L-alanine-D-glutamate-meso-2,6-diaminoheptanedioate-D-alanine [cytosol] + ADP [cytosol] + H+ [cytosol] + Phosphate [cytosol] | several | - | (NZ_JVGP01000025_1_1 and NZ_JVGP01000025_1_2) or (NZ_JVGP01000012_1_21 and NZ_JVGP01000025_1_1 and NZ_JVGP01000025_1_2) | -
Tetrapeptide L,D-carboxypeptidase | L-alanine-D-glutamate-meso-2,6-diaminoheptanedioate-D-alanine + H2O -> L-alanine-D-glutamate-meso-2,6-diaminoheptanedioate + D-Alanine | cytosol | - | - | -
UDP-N-acetylmuramate:L-alanyl-gamma-D-glutamyl-meso-diaminopimelate ligase | L-alanine-D-glutamate-meso-2,6-diaminoheptanedioate + ATP + UDP-N-acetylmuramate -> ADP + H+ + Phosphate + UDP-N-acetylmuramoyl-L-alanyl-D-gamma-glutamyl-meso-2,6-diaminopimelate | cytosol | - | - | -
UDP-N-acetylmuramate:L-alanyl-gamma-D-glutamyl-meso-diaminopimelate-D-alanine ligase | L-alanine-D-glutamate-meso-2,6-diaminoheptanedioate-D-alanine + ATP + UDP-N-acetylmuramate -> ADP + H+ + Phosphate + UDP-N-acetylmuramoyl-L-alanyl-D-gamma-glutamyl-meso-2,6-diaminopimelate-D-alanine | cytosol | - | - | -
UDP-N-acetylmuramoyl-L-alanyl-D-gamma-glutamyl-meso-2,6-diaminopimelate-D-alanine L,D-carboxypeptidase | H2O + UDP-N-acetylmuramoyl-L-alanyl-D-gamma-glutamyl-meso-2,6-diaminopimelate-D-alanine -> D-Alanine + UDP-N-acetylmuramoyl-L-alanyl-D-gamma-glutamyl-meso-2,6-diaminopimelate | cytosol | - | - | -
GlcNAc-anhMurNAc transport in via proton symport (periplasm) | N-Acetyl-D-glucosamine(anhydrous)N-Acetylmuramic acid [periplasm] + H+ [periplasm] -> N-Acetyl-D-glucosamine(anhydrous)N-Acetylmuramic acid [cytosol] + H+ [cytosol] | several | - | - | -
N-Acetyl-D-glucosamine(anhydrous)N-Acetylmuramyl beta -1,4-N-acetylglucosaminidase | N-Acetyl-D-glucosamine(anhydrous)N-Acetylmuramic acid + H2O -> N-Acetyl-D-glucosamine + 1,6-anhydrous-N-Acetylmuramate | cytosol | - | - | -
N-acetylglucosamine kinase | N-Acetyl-D-glucosamine + ATP -> N-Acetyl-D-glucosamine 6-phosphate + ADP + H+ | cytosol | 2.7.1.59 | NZ_JVGP01000037_1_66 | -
1,6-anhydrous-N-Acetylmuramate kinase | 1,6-anhydrous-N-Acetylmuramate + ATP + H2O -> N-acetylmuramate 6-phosphate + ADP + H+ | cytosol | - | - | -
N-Acetyl-D-glucosamine(anhydrous)N-Acetylmuramyl-tetrapeptide L,D-carboxypeptidase (periplasmic) | N-Acetyl-D-glucosamine(anhydrous)N-Acetylmuramyl-tetrapeptide + H2O -> D-Alanine + N-Acetyl-D-glucosamine(anhydrous)N-Acetylmuramyl-tripeptide | periplasm | - | - | -
N-Acetyl-D-glucosamine(anhydrous)N-Acetylmuramyl-tripeptide amidase (periplasm) | N-Acetyl-D-glucosamine(anhydrous)N-Acetylmuramyl-tripeptide + H2O -> L-alanine-D-glutamate-meso-2,6-diaminoheptanedioate + N-Acetyl-D-glucosamine(anhydrous)N-Acetylmuramic acid | periplasm | - | - | -
Tripeptide (LalaDgluMdap) transport via ABC system (periplasm) | ATP [cytosol] + H2O [cytosol] + L-alanine-D-glutamate-meso-2,6-diaminoheptanedioate [periplasm] -> L-alanine-D-glutamate-meso-2,6-diaminoheptanedioate [cytosol] + ADP [cytosol] + H+ [cytosol] + Phosphate [cytosol] | several | - | (NZ_JVGP01000025_1_1 and NZ_JVGP01000025_1_2) or (NZ_JVGP01000009_1_2 and NZ_JVGP01000025_1_1 and NZ_JVGP01000025_1_2) | -
GlcNAc-anhMurNAc tetrapeptide transport in via proton symport (periplasm) | N-Acetyl-D-glucosamine(anhydrous)N-Acetylmuramyl-tetrapeptide [periplasm] + H+ [periplasm] -> N-Acetyl-D-glucosamine(anhydrous)N-Acetylmuramyl-tetrapeptide [cytosol] + H+ [cytosol] | several | - | - | -
N-Acetyl-D-glucosamine(anhydrous)N-Acetylmuramyl-tetrapeptide beta -1,4-N-acetylglucosaminidase | N-Acetyl-D-glucosamine(anhydrous)N-Acetylmuramyl-tetrapeptide + H2O -> N-Acetyl-D-glucosamine + 1,6-anhydrous-N-Acetylmuramyl-tetrapeptide | cytosol | - | - | -
Anhydrous-N-Acetylmuramyl-tetrapeptide amidase | 1,6-anhydrous-N-Acetylmuramyl-tetrapeptide + H2O -> L-alanine-D-glutamate-meso-2,6-diaminoheptanedioate-D-alanine + 1,6-anhydrous-N-Acetylmuramate | cytosol | - | - | -
Anhydrous-N-Acetylmuramyl-tetrapeptide L,D-carboxypeptidase | 1,6-anhydrous-N-Acetylmuramyl-tetrapeptide + H2O -> D-Alanine + 1,6-anhydrous-N-Acetylmuramyl-tripeptide | cytosol | - | - | -
Anhydrous-N-Acetylmuramyl-tripeptide amidase | 1,6-anhydrous-N-Acetylmuramyl-tripeptide + H2O -> L-alanine-D-glutamate-meso-2,6-diaminoheptanedioate + 1,6-anhydrous-N-Acetylmuramate | cytosol | - | - | -
Murein D,D-endopeptidase (murein5px4p) (periplasm) | H2O + Two disacharide linked murein units, pentapeptide crosslinked tetrapeptide (A2pm->D-ala) (middle of chain) -> Two linked disacharide pentapeptide and tetrapeptide murein units (uncrosslinked, middle of chain) | periplasm | - | - | -
Murein L,D-endopeptidase (murein3px3p) (periplasm) | H2O + Two disacharide linked murein units, tripeptide crosslinked tripeptide (A2pm->A2pm) (middle of chain) -> Two linked disacharide tripeptide murein units (uncrosslinked, middle of chain) | periplasm | - | - | -
Murein lytic transglycosylase (murein3p3p) (periplasm) | Two linked disacharide tripeptide murein units (uncrosslinked, middle of chain) -> 2 N-Acetyl-D-glucosamine(anhydrous)N-Acetylmuramyl-tripeptide | periplasm | - | - | -
Murein L,D-endopeptidase (murein5px3p) (periplasm) | H2O + Two disacharide linked murein units, pentapeptide corsslinked tripeptide (A2pm->A2pm) (middle of chain) -> Two linked disacharide pentapeptide and tripeptide murein units (uncrosslinked, middle of chain) | periplasm | - | - | -
Murein lytic transglycosylase (murein4p3p) (periplasm) | Two linked disacharide tetrapeptide and tripeptide murein units (uncrosslinked, middle of chain) -> N-Acetyl-D-glucosamine(anhydrous)N-Acetylmuramyl-tripeptide + N-Acetyl-D-glucosamine(anhydrous)N-Acetylmuramyl-tetrapeptide | periplasm | - | - | -

Genes: NZ_JVGP01000025_1_1, NZ_JVGP01000025_1_2, NZ_JVGP01000009_1_2, NZ_JVGP01000012_1_21, NZ_JVGP01000037_1_66

Subsystem: Murein Recycling